UMP biosynthesis II in an organism or community that the file does not name
Subsystem of miBC2022_Pumilibacter_muris_CLA_AA_M08-draft (thh32/MiMiC2), a genome-scale metabolic model of an organism or community that the file does not name. It holds 10 reactions and 8 genes.

reaction | equation | compartment | EC | gene rule | PMID
rxn00189_c0: L-Glutamine amidohydrolase | H2O + L-Glutamine → L-Glutamate + NH3 | cytosol | 6.3.5.5, 2.7.2.9 | NODE_6_length_177743_cov_364.781247_90242_90784 and NODE_7_length_161188_cov_341.758775_70954_67793 and NODE_7_length_161188_cov_341.758775_72083_71031 | -
rxn01018_c0: Carbamoyl-phosphate:L-aspartate carbamoyltransferase | L-Aspartate + Carbamoylphosphate ⇌ H+ + Phosphate + N-Carbamoyl-L-aspartate | cytosol | 2.1.3.2 | NODE_7_length_161188_cov_341.758775_50506_49637 | -
rxn01465_c0: (S)-Dihydroorotate amidohydrolase | H2O + S-Dihydroorotate ⇌ H+ + N-Carbamoyl-L-aspartate | cytosol | 3.5.2.3 | NODE_7_length_161188_cov_341.758775_49600_48353 | -
rxn08335_c0: (S)-dihydroorotate:quinone oxidoreductase | S-Dihydroorotate + Ubiquinone-8 → Orotate + Ubiquinol-8 | cytosol | 1.3.98.1, 1.3.3.1 | NODE_7_length_161188_cov_341.758775_46623_45724 | -
rxn01362_c0: Orotidine-5'-phosphate:diphosphate phospho-alpha-D-ribosyl-transferase | PRPP + Orotate → H+ + PPi + Orotidylic acid | cytosol | 2.4.2.10 | NODE_7_length_161188_cov_341.758775_45688_45122 | -
rxn00710_c0: orotidine-5'-phosphate carboxy-lyase (UMP-forming) | H+ + Orotidylic acid → CO2 + UMP | cytosol | 4.1.1.23 | NODE_7_length_161188_cov_341.758775_48333_47428 | -
rxn08336_c0: dihydroorotic acid (menaquinone-8) | S-Dihydroorotate + Menaquinone 8 → Orotate + Menaquinol 8 | cytosol | 1.3.98.1, 1.3.3.1 | NODE_7_length_161188_cov_341.758775_46623_45724 | -
rxn11759_c0: 5-fluorouridine monophosphate:diphosphate phospho-alpha-D-ribosyl-transferase | PRPP + 5-FU → PPi + 5-Fluorouridine monophosphate | cytosol | 2.4.2.10 | NODE_7_length_161188_cov_341.758775_45688_45122 | -
rxn13251_c0: Fumarate dependent DHORD | Fumarate + S-Dihydroorotate → Succinate + Orotate | cytosol | 1.3.98.1, 1.3.3.1 | NODE_7_length_161188_cov_341.758775_46623_45724 | -
rxn27812_c0: Dihydroorotate dehydrogenase | O2 + S-Dihydroorotate → H2O2 + Orotate | cytosol | 1.3.98.1, 1.3.3.1 | NODE_7_length_161188_cov_341.758775_46623_45724 | -

Genes: NODE_6_length_177743_cov_364.781247_90242_90784, NODE_7_length_161188_cov_341.758775_70954_67793, NODE_7_length_161188_cov_341.758775_72083_71031, NODE_7_length_161188_cov_341.758775_48333_47428, NODE_7_length_161188_cov_341.758775_50506_49637, NODE_7_length_161188_cov_341.758775_45688_45122, NODE_7_length_161188_cov_341.758775_49600_48353, NODE_7_length_161188_cov_341.758775_46623_45724